"Biomass" in an organism or community that the file does not name
Subsystem of GEM-iWP2 (zhanglab/GEM-iWP2), a genome-scale metabolic model of an organism or community that the file does not name. It holds 10 reactions.

1. DNA synthesis 1g
   4.1072 ATP + 0.454872 dATP + 0.571927 dCTP + 0.571927 dGTP + 0.454872 dTTP + 4.1072 H2O -> 4.1072 ADP + DNA WP2 (1g) + 4.1072 Phosphate + 2.0536 Diphosphate  (cytosol)

2. biomass 1gDW
   0.077 Carbohydrate WP2 (1G) [cytosol] + 0.05 DNA WP2 (1g) [cytosol] + 0.175 Lipid WP2 (1g) [cytosol] + 0.034 LPS WP2 (1g) [cytosol] + 0.025 Peptidoglycan WP2 (1g) [periplasm] + 0.528 Protein WP2 (1g) [cytosol] + 0.09 RNA WP2 (1g) [cytosol] + 0.021 Trace Elements WP2 (1g) [cytosol] -> Biomass [cytosol]

3. Glycogen Synthesis WP2 (1g)
   1.50019 glycogen -> Carbohydrate WP2 (1G)  (cytosol)

4. LPS synthesis WP2 (1g)
   0.350995 lps (general) -> LPS WP2 (1g)  (cytosol)

5. Lipid Synthesis WP2 (1g)
   0.239054 Dodecanoyl-ACP (n-C12:0ACP) + 0.287675 EPA + 0.072932 3-Hydroxy-11-methyldodecanoic ACP + 0.295778 Iso-C13:0 ACP + 0.064828 9E-Heptadecenoic acid -ACP + 0.380865 C18:1omega7ACP + 0.16207 iso-C15:0 ACP + sn-Glycerol 3-phosphate + 1.54777 Hexadecenoyl-ACP (n-C16:1ACP) + 0.320089 Myristoyl-ACP (n-C14:0ACP) + 0.081035 Octadecanoyl-ACP (n-C18:0ACP) + 0.514573 Palmitoyl-ACP (n-C16:0ACP) -> 1,2-Diacyl-sn-glycerol 3-phosphate + 3.96667 acyl carrier protein  (cytosol)

6. Phospholipid Synthesis WP2 (1g)
   0.000324 1,2-Diacyl-sn-glycerol 3-phosphate + 0.578722 1,2-Diacylglycerol + 0.326494 Phosphatidylethanolamine + 0.094459 Phosphatidylglycerol -> Lipid WP2 (1g)  (cytosol)

7. peptidoglycan 1gDW
   1.10881 Peptidoglycan subunit crosslinked -> Peptidoglycan WP2 (1g)  (periplasm)

8. Protein synthesis 1g
   0.655475 L-Alanyl-tRNA(Ala) + 0.333294 L-Arginyl-tRNA(Arg) + 0.332627 L-Asparaginyl-tRNA(Asn) + 0.440579 L-Aspartyl-tRNA(Asp) + 0.079196 L-Cysteinyl-tRNA(Cys) + 0.349802 L-Glutaminyl-tRNA(Gln) + 0.470646 L-Glutamyl-tRNA(Glu) + 0.536347 Glycyl-tRNA(Gly) + 15.5303 GTP + 15.5303 H2O + 0.167373 L-Histidyl-tRNA(His) + 0.508322 L-Isoleucyl-tRNA(Ile) + 0.821905 L-Leucyl-tRNA(Leu) + 0.414183 L-Lysine-tRNA (Lys) + 0.20416 L-Methionyl-tRNA (Met) + 0.316055 L-Phenylalanyl-tRNA(Phe) + 0.294447 L-Prolyl-tRNA(Pro) + 0.566954 L-Seryl-tRNA(Ser) + 0.42452 L-Threonyl-tRNA(Thr) + 0.093536 L-Tryptophanyl-tRNA(Trp) + 0.239926 L-Tyrosyl-tRNA(Tyr) + 0.515805 L-Valyl-tRNA(Val) -> 15.5303 GDP + 15.5303 Phosphate + Protein WP2 (1g) + 0.655475 tRNA(Ala) + 0.333294 tRNA(Arg) + 0.332627 tRNA(Asn) + 0.440579 tRNA(Asp) + 0.079196 tRNA(Cys) + 0.349802 tRNA(Gln) + 0.470646 tRNA (Glu) + 0.536347 tRNA(Gly) + 0.167373 tRNA(His) + 0.508322 tRNA(Ile) + 0.821905 tRNA(Leu) + 0.414183 tRNA(Lys) + 0.20416 tRNA(Met) + 0.316055 tRNA(Phe) + 0.294447 tRNA(Pro) + 0.566954 tRNA(Ser) + 0.42452 tRNA(Thr) + 0.093536 tRNA(Trp) + 0.239926 tRNA(Tyr) + 0.515805 tRNA(Val)  (cytosol)

9. RNA synthesis 1g
   4.55999 ATP + 0.430135 CTP + 0.479671 GTP + 4.00234 H2O + 0.533721 UTP -> 4.00234 ADP + 4.00234 Phosphate + 2.00117 Diphosphate + RNA WP2 (1g)  (cytosol)

10. Trace Element Synthesis WP2 (1g)
   0.012019 5-Methyltetrahydrofolate + 0.015037 Acetyl-CoA + 0.012019 S-Adenosyl-L-methionine + 0.053896 AMP + 0.000107 Biotin + 0.266897 Calcium + 0.012019 Chorismate + 0.266897 Chloride + 0.009054 CoA + 0.001293 Co2+ + 0.012019 Cobamide coenzyme + 0.036326 Cu2+ + 0.012019 FAD + 0.344293 Fe2+ + 10.0081 K+ + 0.44481 Mg + 0.035464 Mn2+ + 0.000377 Molybdate + 0.012019 Menaquinone 7 + 0.096313 NAD+ + 0.002425 NADH + 0.006036 NADP+ + 0.0180554 NADPH + 0.667189 Ammonium + 0.012019 Protoheme + 1.79315 Putrescine + 0.012019 Pyridoxal 5'-phosphate + 0.012019 Riboflavin + 0.012019 Siroheme + 0.222378 Sulfate + 0.36348 Spermidine + 0.005281 Succinyl-CoA + 0.012019 Thiamine diphosphate + 0.012019 Ubiquinol-8 + 0.002964 Undecaprenyl diphosphate + 0.16169 UDPglucose -> Trace Elements WP2 (1g)  (cytosol)